Cardiolipin Biosynthesis CL(14:0/14:1(9Z)/18:0/22:1(13Z)) (SMP0096362, PW097385)

Organism: Drosophila melanogaster
Category: Metabolite Pathway / Metabolic

Description
Cardiolipin (CL) is an important component of the inner mitochondrial membrane where it constitutes about 20% of the total lipid composition. It is essential for the optimal function of numerous enzymes that are involved in mitochondrial energy metabolism (Wikipedia). Cardiolipin biosynthesis occurs mainly in the mitochondria, but there also exists an alternative synthesis route for CDP-diacylglycerol that takes place in the endoplasmic reticulum. This second route may supplement this pathway. All membrane-localized enzymes are coloured dark green in the image. First, dihydroxyacetone phosphate (or glycerone phosphate) from glycolysis is used by the cytosolic enzyme glycerol-3-phosphate dehydrogenase [NAD(+)] to synthesize sn-glycerol 3-phosphate. Second, the mitochondrial outer membrane enzyme glycerol-3-phosphate acyltransferase esterifies an acyl-group to the sn-1 position of sn-glycerol 3-phosphate to form 1-acyl-sn-glycerol 3-phosphate (lysophosphatidic acid or LPA). Third, the enzyme 1-acyl-sn-glycerol-3-phosphate acyltransferase converts LPA into phosphatidic acid (PA or 1,2-diacyl-sn-glycerol 3-phosphate) by esterifying an acyl-group to the sn-2 position of the glycerol backbone. PA is then transferred to the inner mitochondrial membrane to continue cardiolipin synthesis. Fourth, magnesium-dependent phosphatidate cytidylyltransferase catalyzes the conversion of PA into CDP-diacylglycerol. Fifth, CDP-diacylglycerol--glycerol-3-phosphate 3-phosphatidyltransferase synthesizes phosphatidylglycerophosphate (PGP). Sixth, phosphatidylglycerophosphatase and protein-tyrosine phosphatase dephosphorylates PGP to form phosphatidylglycerol (PG). Last, cardiolipin synthase catalyzes the synthesis of cardiolipin by transferring a phosphatidyl group from a second CDP-diacylglycerol to PG. It requires a divalent metal cation cofactor.

Proteins
Phosphatidate cytidylyltransferase (CdsA-RA, B6IDT4); BcDNA.GH07066 (mino, Q9Y137); 1-acyl-sn-glycerol-3-phosphate acyltransferase (Agpat1, Q9VYJ4); Glycerol-3-phosphate dehydrogenase [NAD(+)], cytoplasmic (Gpdh, Q9VML0); CDP-diacylglycerol--glycerol-3-phosphate 3-phosphatidyltransferase (PL D, Q9VE36); Phosphatidylglycerophosphatase and protein-tyrosine phosphatase 1 (PTPMT1, Q9VCI6); Probable cardiolipin synthase (CMP-forming) (CLS, Q9VBN4)

Metabolites
CDP-DG(14:0/14:1(9Z)); CDP-DG(18:0/22:1(13Z)); CL(14:0/14:1(9Z)/18:0/22:1(13Z)); Coenzyme A; Cytidine monophosphate; Cytidine triphosphate; Dihydroxyacetone phosphate; Glycerol 3-phosphate; Hydrogen Ion; LPA(14:0/0:0); Myristoleoyl-CoA; NAD; NADH; PA(14:0/14:1(9Z)); PG(14:0/14:1(9Z)); PGP(14:0/14:1(9Z)); Phosphate; Pyrophosphate; Tetradecanoyl-CoA; Water

Steps
1. NADH + Dihydroxyacetone phosphate + Hydrogen Ion => NAD + Glycerol 3-phosphate; catalyst: Glycerol-3-phosphate dehydrogenase [NAD(+)], cytoplasmic (Gpdh)
2. Tetradecanoyl-CoA + Glycerol 3-phosphate => Coenzyme A + LPA(14:0/0:0); catalyst: BcDNA.GH07066 (mino)
3. LPA(14:0/0:0) + Myristoleoyl-CoA => Coenzyme A + PA(14:0/14:1(9Z)); catalyst: 1-acyl-sn-glycerol-3-phosphate acyltransferase (Agpat1)
4. Transport: PA(14:0/14:1(9Z)) [Mitochondrial Outer Membrane] => PA(14:0/14:1(9Z)) [Mitochondrial Inner Membrane]
5. PA(14:0/14:1(9Z)) + Cytidine triphosphate => CDP-DG(14:0/14:1(9Z)) + Pyrophosphate; catalyst: Phosphatidate cytidylyltransferase (CdsA-RA); EC 2.7.7.41
6. CDP-DG(14:0/14:1(9Z)) + Glycerol 3-phosphate => Cytidine monophosphate + PGP(14:0/14:1(9Z)); catalyst: CDP-diacylglycerol--glycerol-3-phosphate 3-phosphatidyltransferase (PL D); EC 2.7.8.5
7. Water + PGP(14:0/14:1(9Z)) => PG(14:0/14:1(9Z)) + Phosphate; catalyst: Phosphatidylglycerophosphatase and protein-tyrosine phosphatase 1 (PTPMT1)
8. CDP-DG(18:0/22:1(13Z)) + PG(14:0/14:1(9Z)) => Cytidine monophosphate + CL(14:0/14:1(9Z)/18:0/22:1(13Z)); catalyst: Probable cardiolipin synthase (CMP-forming) (CLS)

Linked pathways
Glycolysis via Dihydroxyacetone phosphate

References
PMID 21676256, PMID 22409430, PMID 21985965, PMID 10731132, PMID 12537568, PMID 12537572